One subsystem of Model Exported from COBRA Toolbox (hongzhonglu/yeast_GEM_multi_omics_analysis), a genome-scale metabolic model of Saccharomyces cerevisiae S288C: 9 reactions and 7 genes.

1. 4-amino-4-deoxychorismate synthase
   chorismate + L-glutamine → 4-amino-4-deoxychorismate + L-glutamate  (cytoplasm)
   Genes: ABZ1 [YNR033W]

2. 4-aminobenzoate synthase
   4-amino-4-deoxychorismate → 4-aminobenzoate + H+ + pyruvate  (cytoplasm)
   Genes: ABZ2 [YMR289W]

3. dihydrofolate synthase
   7,8-dihydropteroate + ATP + L-glutamate → ADP + dihydrofolic acid + H+ + phosphate  (cytoplasm)
   Genes: FOL3 [YMR113W]
   Note: MetaNetX ID curated (PR #220)

4. dihydrofolate reductase
   dihydrofolic acid + H+ + NADPH → NADP(+) + THF  (cytoplasm)
   Genes: DFR1 [YOR236W]

5. dihydroneopterin aldolase
   7,8-dihydroneopterin → 2-amino-6-(hydroxymethyl)-7,8-dihydropteridin-4-ol + glycolaldehyde  (cytoplasm)
   Genes: FOL1 [YNL256W]

6. dihydropteroate synthase
   2-amino-6-(hydroxymethyl)-7,8-dihydropteridin-4-ol + 4-aminobenzoate → 7,8-dihydropteroate + H2O  (cytoplasm)
   Genes: FOL1 [YNL256W]
   Note: MetaNetX ID curated (PR #220)

7. GTP cyclohydrolase I
   GTP + H2O → 7,8-dihydroneopterin 3'-triphosphate + formate + H+  (cytoplasm)
   Genes: FOL2 [YGR267C]

8. dihydroneopterin triphosphate pyrophosphatase
   7,8-dihydroneopterin 3'-triphosphate + H2O → 7,8-dihydroneopterin 3'-phosphate + diphosphate + H+  (cytoplasm)

9. dihydroneopterin monophosphate dephosphorylase
   7,8-dihydroneopterin 3'-phosphate + H2O → 7,8-dihydroneopterin + phosphate  (cytoplasm)
   Genes: GET3 [YDL100C]
   Note: MetaNetX ID curated (PR #220)

Subsystem: Folate biosynthesis